EMBL GEMs Helicobacter trogontum ATCC 700114: Tyrosine, Tryptophan, and Phenylalanine Metabolism
Organism: Helicobacter trogontum ATCC 700114
19 reactions and 20 genes.
The model file names no subsystems; reactions are grouped by the subsystem or pathway that their identifiers have in BiGG, VMH, KEGG or MetaCyc, so a group may be only a fragment of its pathway.

1. 3-deoxy-D-arabino-heptulosonate 7-phosphate synthetase, EC 2.5.1.54
   D-Erythrose 4-phosphate + H2O + Phosphoenolpyruvate → 2-Dehydro-3-deoxy-D-arabino-heptonate 7-phosphate + Phosphate  (cytosol)
   Genes: WP_034346356.1

2. 3-dehydroquinate synthase, EC 4.2.3.4
   2-Dehydro-3-deoxy-D-arabino-heptonate 7-phosphate → 3-Dehydroquinate + Phosphate  (cytosol)
   Genes: WP_034344229.1

3. 3-dehydroquinate dehydratase, irreversible, EC 4.2.1.10
   3-Dehydroquinate → 3-Dehydroshikimate + H2O  (cytosol)
   Genes: WP_034344810.1

4. Shikimate dehydrogenase, EC 1.1.1.282
   3-Dehydroshikimate + H+ + NADPH ⇌ NADP+ + Shikimate  (cytosol)
   Genes: WP_034345547.1

5. Shikimate kinase, EC 2.7.1.71
   ATP + Shikimate → ADP + H+ + Shikimate 5-phosphate  (cytosol)
   Genes: WP_034346671.1

6. 3-phosphoshikimate 1-carboxyvinyltransferase, EC 2.5.1.19
   Phosphoenolpyruvate + Shikimate 5-phosphate ⇌ 5-O-(1-Carboxyvinyl)-3-phosphoshikimate + Phosphate  (cytosol)
   Genes: WP_034346414.1

7. Chorismate synthase, EC 4.2.3.5
   5-O-(1-Carboxyvinyl)-3-phosphoshikimate → Chorismate + Phosphate  (cytosol)
   Genes: WP_034344187.1

8. Anthranilate synthase, EC 4.1.3.27
   Chorismate + L-Glutamine → Anthranilate + L-Glutamate + H+ + Pyruvate  (cytosol)
   Genes: WP_034344336.1 or WP_034346428.1 or WP_034347497.1 or (WP_034345111.1 and WP_034346428.1)

9. Anthranilate phosphoribosyltransferase, EC 2.4.2.18
   Anthranilate + 5-Phospho-alpha-D-ribose 1-diphosphate → Diphosphate + N-(5-Phospho-D-ribosyl)anthranilate  (cytosol)
   Genes: WP_034346428.1 or WP_034347497.1

10. Phosphoribosylanthranilate isomerase (irreversible), EC 5.3.1.24
   N-(5-Phospho-D-ribosyl)anthranilate → 1-(2-Carboxyphenylamino)-1-deoxy-D-ribulose 5-phosphate  (cytosol)

11. Indole-3-glycerol-phosphate synthase, EC 4.1.1.48
   1-(2-Carboxyphenylamino)-1-deoxy-D-ribulose 5-phosphate + H+ → C'-(3-Indolyl)-glycerol 3-phosphate + CO2 + H2O  (cytosol)
   Genes: WP_034344336.1

12. Tryptophan synthase (indoleglycerol phosphate), EC 4.2.1.20
   C'-(3-Indolyl)-glycerol 3-phosphate + L-Serine → Glyceraldehyde 3-phosphate + H2O + L-Tryptophan  (cytosol)
   Genes: WP_034344233.1 or (WP_034344233.1 and WP_052096530.1)

13. Tryptophan synthase (indoleglycerol phosphate), EC 4.2.1.20
   C'-(3-Indolyl)-glycerol 3-phosphate → Glyceraldehyde 3-phosphate + Indole  (cytosol)
   Genes: WP_052096530.1

14. Tryptophan synthase (indole), EC 4.2.1.20
   Indole + L-Serine → H2O + L-Tryptophan  (cytosol)
   Genes: WP_034344233.1

15. Phenylalanine transaminase, EC 2.6.1.9
   2-Oxoglutarate + L-Phenylalanine ⇌ L-Glutamate + Phenylpyruvate  (cytosol)
   Genes: WP_034344832.1 or WP_034346185.1 or WP_034346609.1 or WP_034347550.1 or WP_052096490.1

16. Tyrosine transaminase, EC 2.6.1.1, 2.6.1.5, 2.6.1.57
   2-Oxoglutarate + L-Tyrosine ⇌ 3-(4-Hydroxyphenyl)pyruvate + L-Glutamate  (cytosol)
   Genes: WP_034344832.1 or WP_034346609.1 or WP_034347550.1 or WP_052096490.1

17. Chorismate mutase, EC 5.4.99.5
   Chorismate → Prephenate  (cytosol)
   Genes: WP_034347036.1

18. Prephenate dehydrogenase, EC 1.3.1.12
   NAD+ + Prephenate → 3-(4-Hydroxyphenyl)pyruvate + CO2 + NADH  (cytosol)
   Genes: WP_034321906.1

19. Prephenate dehydratase, EC 4.2.1.91
   H+ + Prephenate → CO2 + H2O + Phenylpyruvate  (cytosol)
   Genes: WP_034347036.1

Genes: WP_034346428.1, WP_034347497.1, WP_034344336.1, WP_034345111.1, WP_034347036.1, WP_034344187.1, WP_034346356.1, WP_034344229.1, WP_034344810.1, WP_034344832.1, WP_034346185.1, WP_034346609.1, WP_034347550.1, WP_052096490.1, WP_034321906.1, WP_034346414.1, WP_034345547.1, WP_034346671.1, WP_034344233.1, WP_052096530.1